One subsystem of AGORA2 Escherichia coli B093, a genome-scale metabolic model of Escherichia coli B093, version 2.01: 22 reactions and 48 genes.

1. aspartate kinase, irreversible
   L-aspartate + ATP -> 4-Phospho-L-aspartate + ADP  (cytosol)
   Genes: 550674.3.1105.peg or 550674.3.1835.peg or 550674.3.3400.peg

2. aspartate-semialdehyde dehydrogenase, EC 1.2.1.11
   L-Aspartate 4-semialdehyde + NADP+ + phosphate <-> 4-Phospho-L-aspartate + H+ + NADPH  (cytosol)
   Genes: 550674.3.2188_2.peg or 550674.3.2379_2.peg

3. choline dehydrogenase, EC 1.1.1.-, 1.1.1.1
   Choline + NAD+ -> betaine aldehyde + H+ + NADH  (cytosol)
   Genes: (ESNG_RS05030 or WP_001159134.1) or (ESNG_RS02775 or WP_000646083.1 or ESNG_RS00885 or ESNG_RS03060 or ESNG_RS04965 or ESNG_RS11665 or WP_001058802.1 or WP_001361601.1 or WP_000864948.1 or ESNG_RS17970 or ESNG_RS08545 or WP_000108050.1 or WP_000108052.1)

4. betaine-aldehyde dehydrogenase, EC 1.2.1.8
   betaine aldehyde + H2O + NAD+ -> glycine betaine + 2 H+ + NADH  (cytosol)
   Genes: ESNG_RS05025

5. betaine-aldehyde dehydrogenase, EC 1.2.1.8
   betaine aldehyde + H2O + NADP+ -> glycine betaine + 2 H+ + NADPH  (cytosol)
   Genes: ESNG_RS05025

6. homoserine dehydrogenase (NADH), EC 1.1.1.3
   L-homoserine + NAD+ <-> L-Aspartate 4-semialdehyde + H+ + NADH  (cytosol)
   Genes: 550674.3.1105_1.peg or 550674.3.3400_1.peg

7. homoserine dehydrogenase (NADPH), EC 1.1.1.3
   L-homoserine + NADP+ <-> L-Aspartate 4-semialdehyde + H+ + NADPH  (cytosol)
   Genes: 550674.3.1105.peg or 550674.3.3400.peg

8. homoserine kinase, EC 2.7.1.39
   ATP + L-homoserine -> ADP + H+ + O-phosphonato-L-homoserine(2-)  (cytosol)
   Genes: 550674.3.1104_6.peg

9. Threonine Synthase, EC 4.2.3.1
   H2O + O-phosphonato-L-homoserine(2-) -> phosphate + L-threonine  (cytosol)
   Genes: 550674.3.1103.peg

10. Threonine aldolase
   L-threonine -> Acetaldehyde + Glycine  (cytosol)
   Genes: 550674.3.3484.peg

11. glycine-cleavage complex, EC 1.4.4.2
   Glycine + H+ + Lipoylprotein -> S-Aminomethyldihydrolipoylprotein + CO2  (cytosol)
   Genes: ESNG_RS19145

12. glycine cleavage complex, EC 2.1.2.10
   S-Aminomethyldihydrolipoylprotein + 5,6,7,8-Tetrahydrofolate -> Dihydrolipolprotein + 5,10-Methylenetetrahydrofolate + Ammonium  (cytosol)
   Genes: (ESNG_RS19135 and ESNG_RS19140) or (ESNG_RS10820 or WP_001028623.1)

13. glycine-cleavage complex, EC 1.8.1.4
   Dihydrolipolprotein + NAD+ -> H+ + Lipoylprotein + NADH  (cytosol)
   Genes: ESNG_RS04590 or (ESNG_RS19145 and ESNG_RS19140) or (unknown gene and ESNG_RS19140 and unknown gene)

14. Glycine Hydroxymethyltransferase, Reversible, EC 2.1.2.1
   L-serine + 5,6,7,8-Tetrahydrofolate <-> Glycine + H2O + 5,10-Methylenetetrahydrofolate  (cytosol)
   Genes: 550674.3.2799.peg

15. glycine C-acetyltransferase, EC 2.3.1.29
   Acetyl-CoA + Glycine <-> L-2-amino-3-oxobutanoic acid + CoA  (cytosol)
   Genes: 550674.3.2533_4.peg or 550674.3.306_5.peg

16. L-threonine dehydrogenase, EC 1.1.1.103
   NAD+ + L-threonine -> L-2-amino-3-oxobutanoic acid + H+ + NADH  (cytosol)
   Genes: 550674.3.2534.peg

17. L-Threonine Deaminase, EC 4.3.1.19
   L-threonine -> 2-Oxobutanoate + Ammonium  (cytosol)
   Genes: 550674.3.159_2.peg or 550674.3.4467_3.peg or 550674.3.4468_3.peg

18. O-carbamoyl-L-serine ammonia-lyase (decarboxylating; pyruvate-forming)
   H2O + H+ + O-Carbamoyl-L-serine <-> CO2 + 2 Ammonium + Pyruvate  (cytosol)
   Genes: WP_001361619.1 or WP_000626404.1

19. 3-Phospho-D-glycerateNAD+ 2-oxidoreductase, EC 1.1.1.95
   3-Phospho-D-glycerate + NAD+ <-> 3-phosphonatooxypyruvate(3-) + H+ + NADH  (cytosol)
   Genes: 550674.3.897.peg or 550674.3.981.peg

20. Phosphoserine Transaminase, EC 2.6.1.52
   3-phosphonatooxypyruvate(3-) + L-glutamate -> 2-Oxoglutarate + O-Phospho-L-serine  (cytosol)
   Genes: 550674.3.1553_2.peg

21. Phosphoserine Phosphatase (L-Serine), EC 3.1.3.3
   H2O + O-Phospho-L-serine -> phosphate + L-serine  (cytosol)
   Genes: 550674.3.1122_4.peg or 550674.3.2917_4.peg

22. d_Serine deaminase, EC 4.3.1.18
   D-serine -> Ammonium + Pyruvate  (cytosol)
   Genes: WP_000426400.1 or ESNG_RS03665

Subsystem: Glycine, serine, alanine, and threonine metabolism